TBhypo3219Balanced (celawson87/reverseEcology): Glycerolipid and Glycerophospholipid Metabolism in Bacteria
Organism: an organism or community that the file does not name
42 reactions and 4 genes.

1. isohexadecanoyl-phosphatidate cytidylyltransferase (rxn10225), EC 2.7.7.41
   1,2-diisohexadecanoyl-sn-glycerol 3-phosphate + CTP ⇌ PPi + CDP-1,2-diisohexadecanoylglycerol  (cytoplasm)
   Genes: kb|g.234901.CDS.136

2. isohexadecanoyl-CDPdiacylglycerol:sn-glycerol-3-phosphate 3-phosphatidyltransferase (rxn10264), EC 2.7.8.5
   CDP-1,2-diisohexadecanoylglycerol + Glycerol-3-phosphate ⇌ CMP + Diisohexadecanoylphosphatidylglycerophosphate  (cytoplasm)
   Genes: kb|g.234901.CDS.251

3. CDP-diacylglycerol synthetase (n-C18:0) (rxn08311), EC 2.7.7.41
   CTP + 1,2-dioctadecanoyl-sn-glycerol 3-phosphate ⇌ PPi + CDP-1,2-dioctadecanoylglycerol  (cytoplasm)
   Genes: kb|g.234901.CDS.136

4. Phosphatidylglycerol synthase (n-C18:0) (rxn09113), EC 2.7.8.5
   Glycerol-3-phosphate + CDP-1,2-dioctadecanoylglycerol ⇌ CMP + Phosphatidylglycerophosphate dioctadecanoyl  (cytoplasm)
   Genes: kb|g.234901.CDS.251

5. anteisoheptadecanoyl-glycerol-3-phosphate O-acyltransferase (rxn10206), EC 2.3.1.15
   Glycerol-3-phosphate + fa12coa → CoA + 1-anteisoheptadecanoyl-sn-glycerol 3-phosphate  (cytoplasm)
   Genes: unknown gene and (kb|g.234901.CDS.1139 or kb|g.234901.CDS.1138)

6. myristoyl-glycerol-3-phosphate O-acyltransferase (rxn10203), EC 2.3.1.15
   Glycerol-3-phosphate + Myristoyl-CoA → CoA + 1-tetradecanoyl-sn-glycerol 3-phosphate  (cytoplasm)
   Genes: unknown gene and (kb|g.234901.CDS.1139 or kb|g.234901.CDS.1138)

7. glycerol-3-phosphate acyltransferase (C16:0) (rxn08549), EC 2.3.1.15
   Glycerol-3-phosphate + Palmitoyl-ACP → ACP + 1-hexadecanoyl-sn-glycerol 3-phosphate  (cytoplasm)
   Genes: unknown gene and (kb|g.234901.CDS.1139 or kb|g.234901.CDS.1138)

8. anteisoheptadecanoyl-phosphatidate cytidylyltransferase (rxn10221), EC 2.7.7.41
   CTP + 1,2-dianteisoheptadecanoyl-sn-glycerol 3-phosphate ⇌ PPi + CDP-1,2-dianteisoheptadecanoylglycerol  (cytoplasm)
   Genes: kb|g.234901.CDS.136

9. anteisoheptadecanoyl-CDPdiacylglycerol:sn-glycerol-3-phosphate 3-phosphatidyltransferase (rxn10260), EC 2.7.8.5
   Glycerol-3-phosphate + CDP-1,2-dianteisoheptadecanoylglycerol ⇌ CMP + Dianteisoheptadecanoylphosphatidylglycerophosphate  (cytoplasm)
   Genes: kb|g.234901.CDS.251

10. anteisopentadecanoyl-glycerol-3-phosphate O-acyltransferase (rxn10209), EC 2.3.1.15
   Glycerol-3-phosphate + fa4coa → CoA + 1-anteisopentadecanoyl-sn-glycerol 3-phosphate  (cytoplasm)
   Genes: unknown gene and (kb|g.234901.CDS.1139 or kb|g.234901.CDS.1138)

11. glycerol-3-phosphate acyltransferase (C18:0) (rxn08551), EC 2.3.1.15
   Glycerol-3-phosphate + Octadecanoyl-ACP → ACP + 1-octadecanoyl-sn-glycerol 3-phosphate  (cytoplasm)
   Genes: unknown gene and (kb|g.234901.CDS.1139 or kb|g.234901.CDS.1138)

12. CDP-diacylglycerol synthetase (n-C14:1) (rxn08308), EC 2.7.7.41
   CTP + 1,2-ditetradec-7-enoyl-sn-glycerol 3-phosphate ⇌ PPi + CDP-1,2-ditetradec-7-enoylglycerol  (cytoplasm)
   Genes: kb|g.234901.CDS.136

13. Phosphatidylglycerol synthase (n-C14:1) (rxn09110), EC 2.7.8.5
   Glycerol-3-phosphate + CDP-1,2-ditetradec-7-enoylglycerol ⇌ CMP + Phosphatidylglycerophosphate ditetradec-7-enoyl  (cytoplasm)
   Genes: kb|g.234901.CDS.251

14. CDP-diacylglycerol synthetase (n-C16:0) (rxn08309), EC 2.7.7.41
   CTP + 1,2-dihexadecanoyl-sn-glycerol 3-phosphate ⇌ PPi + CDP-1,2-dihexadecanoylglycerol  (cytoplasm)
   Genes: kb|g.234901.CDS.136

15. Phosphatidylglycerol synthase (n-C16:0) (rxn09111), EC 2.7.8.5
   Glycerol-3-phosphate + CDP-1,2-dihexadecanoylglycerol ⇌ CMP + Phosphatidylglycerophosphate dihexadecanoyl  (cytoplasm)
   Genes: kb|g.234901.CDS.251

16. CDP-diacylglycerol synthetase (n-C18:1) (rxn08312), EC 2.7.7.41
   CTP + 1,2-dioctadec-11-enoyl-sn-glycerol 3-phosphate ⇌ PPi + CDP-1,2-dioctadec-11-enoylglycerol  (cytoplasm)
   Genes: kb|g.234901.CDS.136

17. Phosphatidylglycerol synthase (n-C18:1) (rxn09114), EC 2.7.8.5
   Glycerol-3-phosphate + CDP-1,2-dioctadec-11-enoylglycerol ⇌ CMP + Phosphatidylglycerophosphate dioctadec-11-enoyl  (cytoplasm)
   Genes: kb|g.234901.CDS.251

18. isoheptadecanoyl-glycerol-3-phosphate O-acyltransferase (rxn10205), EC 2.3.1.15
   Glycerol-3-phosphate + fa11coa → CoA + 1-isoheptadecanoyl-sn-glycerol 3-phosphate  (cytoplasm)
   Genes: unknown gene and (kb|g.234901.CDS.1139 or kb|g.234901.CDS.1138)

19. glycerol-3-phosphate acyltransferase (C18:1) (rxn08552), EC 2.3.1.15
   Glycerol-3-phosphate + Octadecenoyl-ACP → ACP + 1-octadec-11-enoyl-sn-glycerol 3-phosphate  (cytoplasm)
   Genes: unknown gene and (kb|g.234901.CDS.1139 or kb|g.234901.CDS.1138)

20. isotetradecanoyl-phosphatidate cytidylyltransferase (rxn10222), EC 2.7.7.41
   CTP + 1,2-diisotetradecanoyl-sn-glycerol 3-phosphate ⇌ PPi + CDP-1,2-diisotetradecanoylglycerol  (cytoplasm)
   Genes: kb|g.234901.CDS.136

21. isotetradecanoyl-CDPdiacylglycerol:sn-glycerol-3-phosphate 3-phosphatidyltransferase (rxn10261), EC 2.7.8.5
   Glycerol-3-phosphate + CDP-1,2-diisotetradecanoylglycerol ⇌ CMP + Diisotetradecanoylphosphatidylglycerophosphate  (cytoplasm)
   Genes: kb|g.234901.CDS.251

22. stearoyl-glycerol-3-phosphate O-acyltransferase (rxn10204), EC 2.3.1.15
   Glycerol-3-phosphate + strcoa → CoA + 1-octadecanoyl-sn-glycerol 3-phosphate  (cytoplasm)
   Genes: unknown gene and (kb|g.234901.CDS.1139 or kb|g.234901.CDS.1138)

23. glycerol-3-phosphate acyltransferase (C14:0) (rxn08547), EC 2.3.1.15
   Glycerol-3-phosphate + Myristoyl-ACP → ACP + 1-tetradecanoyl-sn-glycerol 3-phosphate  (cytoplasm)
   Genes: unknown gene and (kb|g.234901.CDS.1139 or kb|g.234901.CDS.1138)

24. CDP-diacylglycerol synthetase (n-C14:0) (rxn08307), EC 2.7.7.41
   CTP + 1,2-ditetradecanoyl-sn-glycerol 3-phosphate ⇌ PPi + CDP-1,2-ditetradecanoylglycerol  (cytoplasm)
   Genes: kb|g.234901.CDS.136

25. Phosphatidylglycerol synthase (n-C14:0) (rxn09109), EC 2.7.8.5
   Glycerol-3-phosphate + CDP-1,2-ditetradecanoylglycerol ⇌ CMP + Phosphatidylglycerophosphate ditetradecanoyl  (cytoplasm)
   Genes: kb|g.234901.CDS.251

26. isopentadecanoyl-glycerol-3-phosphate O-acyltransferase (rxn10208), EC 2.3.1.15
   Glycerol-3-phosphate + fa3coa → CoA + 1-isopentadecanoyl-sn-glycerol 3-phosphate  (cytoplasm)
   Genes: unknown gene and (kb|g.234901.CDS.1139 or kb|g.234901.CDS.1138)

27. isopentadecanoyl-phosphatidate cytidylyltransferase (rxn10223), EC 2.7.7.41
   CTP + 1,2-diisopentadecanoyl-sn-glycerol 3-phosphate ⇌ PPi + CDP-1,2-diisopentadecanoylglycerol  (cytoplasm)
   Genes: kb|g.234901.CDS.136

28. isopentadecanoyl-CDPdiacylglycerol:sn-glycerol-3-phosphate 3-phosphatidyltransferase (rxn10262), EC 2.7.8.5
   Glycerol-3-phosphate + CDP-1,2-diisopentadecanoylglycerol ⇌ CMP + Diisopentadecanoylphosphatidylglycerophosphate  (cytoplasm)
   Genes: kb|g.234901.CDS.251

29. isohexadecanoyl-glycerol-3-phosphate O-acyltransferase (rxn10210), EC 2.3.1.15
   Glycerol-3-phosphate + fa6coa → CoA + 1-isohexadecanoyl-sn-glycerol 3-phosphate  (cytoplasm)
   Genes: unknown gene and (kb|g.234901.CDS.1139 or kb|g.234901.CDS.1138)

30. glycerol-3-phosphate acyltransferase (C14:1) (rxn08548), EC 2.3.1.15
   Glycerol-3-phosphate + Tetradecenoyl-ACP → ACP + 1-tetradec-7-enoyl-sn-glycerol 3-phosphate  (cytoplasm)
   Genes: unknown gene and (kb|g.234901.CDS.1139 or kb|g.234901.CDS.1138)

31. glycerol-3-phosphate acyltransferase (C12:0) (rxn08546), EC 2.3.1.15
   Glycerol-3-phosphate + Dodecanoyl-ACP → ACP + 1-dodecanoyl-sn-glycerol 3-phosphate  (cytoplasm)
   Genes: unknown gene and (kb|g.234901.CDS.1139 or kb|g.234901.CDS.1138)

32. palmitoyl-glycerol-3-phosphate O-acyltransferase (rxn10202), EC 2.3.1.15
   Glycerol-3-phosphate + Palmitoyl-CoA → CoA + 1-hexadecanoyl-sn-glycerol 3-phosphate  (cytoplasm)
   Genes: unknown gene and (kb|g.234901.CDS.1139 or kb|g.234901.CDS.1138)

33. isotetradecanoyl-glycerol-3-phosphate O-acyltransferase (rxn10207), EC 2.3.1.15
   Glycerol-3-phosphate + fa1coa → CoA + 1-isotetradecanoyl-sn-glycerol 3-phosphate  (cytoplasm)
   Genes: unknown gene and (kb|g.234901.CDS.1139 or kb|g.234901.CDS.1138)

34. CDP-diacylglycerol synthetase (n-C12:0) (rxn08306), EC 2.7.7.41
   CTP + 1,2-didodecanoyl-sn-glycerol 3-phosphate ⇌ PPi + CDP-1,2-didodecanoylglycerol  (cytoplasm)
   Genes: kb|g.234901.CDS.136

35. Phosphatidylglycerol synthase (n-C12:0) (rxn09108), EC 2.7.8.5
   Glycerol-3-phosphate + CDP-1,2-didodecanoylglycerol ⇌ CMP + Phosphatidylglycerophosphate didodecanoyl  (cytoplasm)
   Genes: kb|g.234901.CDS.251

36. glycerol-3-phosphate acyltransferase (C16:1) (rxn08550), EC 2.3.1.15
   Glycerol-3-phosphate + Hexadecenoyl-ACP → ACP + 1-hexadec-9-enoyl-sn-glycerol 3-phosphate  (cytoplasm)
   Genes: unknown gene and (kb|g.234901.CDS.1139 or kb|g.234901.CDS.1138)

37. anteisopentadecanoyl-phosphatidate cytidylyltransferase (rxn10224), EC 2.7.7.41
   CTP + 1,2-dianteisopentadecanoyl-sn-glycerol 3-phosphate ⇌ PPi + CDP-1,2-dianteisopentadecanoylglycerol  (cytoplasm)
   Genes: kb|g.234901.CDS.136

38. anteisopentadecanoyl-CDPdiacylglycerol:sn-glycerol-3-phosphate 3-phosphatidyltransferase (rxn10263), EC 2.7.8.5
   Glycerol-3-phosphate + CDP-1,2-dianteisopentadecanoylglycerol ⇌ CMP + Dianteisopentadecanoylphosphatidylglycerophosphate  (cytoplasm)
   Genes: kb|g.234901.CDS.251

39. CDP-diacylglycerol synthetase (n-C16:1) (rxn08310), EC 2.7.7.41
   CTP + 1,2-dihexadec-9-enoyl-sn-glycerol 3-phosphate ⇌ PPi + CDP-1,2-dihexadec-9-enoylglycerol  (cytoplasm)
   Genes: kb|g.234901.CDS.136

40. Phosphatidylglycerol synthase (n-C16:1) (rxn09112), EC 2.7.8.5
   Glycerol-3-phosphate + CDP-1,2-dihexadec-9-enoylglycerol ⇌ CMP + Phosphatidylglycerophosphate dihexadec-9-enoyl  (cytoplasm)
   Genes: kb|g.234901.CDS.251

41. isoheptadecanoyl-phosphatidate cytidylyltransferase (rxn10220), EC 2.7.7.41
   CTP + 1,2-diisoheptadecanoyl-sn-glycerol 3-phosphate ⇌ PPi + CDP-1,2-diisoheptadecanoylglycerol  (cytoplasm)
   Genes: kb|g.234901.CDS.136

42. isoheptadecanoyl-CDPdiacylglycerol:sn-glycerol-3-phosphate 3-phosphatidyltransferase (rxn10259), EC 2.7.8.5
   CDP-1,2-diisoheptadecanoylglycerol + Glycerol-3-phosphate ⇌ Diisoheptadecanoylphosphatidylglycerophosphate + CMP  (cytoplasm)
   Genes: kb|g.234901.CDS.251